Generated by homology with MetaCyc database (JunGeng/Microbiota-D3), a genome-scale metabolic model of Eshraghiella crossota DSM 2876: subsystems with one or two reactions (part 1 of 4)

diacylglycerol and triacylglycerol biosynthesis
1. lysophosphatidate acyltransferase;acyl-CoA:1-acyl-sn-glycerol-3-phosphate 2-O-acyltransferase;1-acyl-sn-glycerol-3-phosphate acyltransferase gamma;1-acyl-sn-glycerol-3-phosphate acyltransferase epsilon;1-acyl-sn-glycerol-3-phosphate acyl transferase;1-acyl-sn-glycerol-3-phosphate acyltransferase delta;1-acyl-sn-glycerol-3-phosphate acyltransferase beta;1-acyl-sn-glycero-3-phosphate acyltransferase (RXN-1623), EC 2.3.1.51
   ACYL-COA + ACYL-SN-GLYCEROL-3P -> CoA + 1-acyl-2-hexadecenoyl-sn-glycero-3-phosphate  (system)
   Genes: NQ527_RS00855

CMP-legionaminate biosynthesis I
1. glutamine:fructose-6-phosphate amidotransferase;D-glucosamine-6-phosphate synthase;glutaminemdashfructose-6-phosphate transaminase;glucosamine:fructose-6-phosphate aminotransferase;L-glutaminemdashD-fructose-6-phosphate aminotransferase;glucosamine-fructose-6-phosphate aminotransferase (L-GLN-FRUCT-6-P-AMINOTRANS-RXN), EC 2.6.1.16
   beta-D-fructofuranose 6-phosphate + L-glutamine <-> D-Glucosamine phosphate + L-glutamate  (system)
   Genes: glmS
2. phosphoglucosamine mutase (5.4.2.10-RXN), EC 5.4.2.10
   D-Glucosamine phosphate <-> alpha-D-glucosamine 1-phosphate  (system)
   Genes: glmM

UDP-N-acetyl-D-galactosamine biosynthesis III
1. phosphohexose isomerase;phosphoglucose isomerase;glucose-6-phosphate isomerase;Glucose-6-phosphate isomerase;glucose 6-phosphate isomerase (PGLUCISOM-RXN), EC 5.3.1.9
   D-glucose-6-phosphate <-> beta-D-fructofuranose 6-phosphate  (system)
   Genes: NQ527_RS00285
2. glutamine:fructose-6-phosphate amidotransferase;D-glucosamine-6-phosphate synthase;glutaminemdashfructose-6-phosphate transaminase;glucosamine:fructose-6-phosphate aminotransferase;L-glutaminemdashD-fructose-6-phosphate aminotransferase;glucosamine-fructose-6-phosphate aminotransferase (L-GLN-FRUCT-6-P-AMINOTRANS-RXN), EC 2.6.1.16
   beta-D-fructofuranose 6-phosphate + L-glutamine <-> D-Glucosamine phosphate + L-glutamate  (system)
   Genes: glmS

adenosine nucleotides degradation II
1. adenosine deaminase (ADENODEAMIN-RXN), EC 3.5.4.4
   adenosine + H+ + H2O -> ammonium + inosine  (system)
   Genes: add
2. inosine phosphorylase (INOPHOSPHOR-RXN), EC 2.4.2.1
   inosine + phosphate <-> hypoxanthine + alpha-D-ribose-1-phosphate  (system)
   Genes: NQ527_RS08465
   Evidence: PMID 11337031

adenosine nucleotides degradation I
1. IMP dehydrogenase;inosine-5'-monophosphate dehydrogenase;inosine 5'-monophosphate dehydrogenase (IMP-DEHYDROG-RXN), EC 1.1.1.205
   IMP + NAD+ + H2O <-> NADH + H+ + XMP  (system)
   Genes: guaB

inosine 5'-phosphate degradation
1. IMP dehydrogenase;inosine-5'-monophosphate dehydrogenase;inosine 5'-monophosphate dehydrogenase (IMP-DEHYDROG-RXN), EC 1.1.1.205
   IMP + NAD+ + H2O <-> NADH + H+ + XMP  (system)
   Genes: guaB
2. xanthosine phosphorylase;purine nucleoside phosphorylase (XANTHOSINEPHOSPHORY-RXN), EC 2.4.2.1
   phosphate + xanthosine -> alpha-D-ribose-1-phosphate + xanthine  (system)
   Genes: NQ527_RS08465
   Evidence: PMID 11337031, 12180982

bacimethrin and bacimethrin pyrophosphate biosynthesis
1. bacimethrin diphosphokinase (RXN-15914)
   ATP + bacimethrin -> AMP + bacimethrin pyrophosphate + H+  (system)
   Genes: thiD
   Evidence: PMID 24654570

L-serine biosynthesis II
1. hydroxypyruvate reductase;hydroxypyruvate oxidoreductase;hydroxypyruvate reductase Me (HYDROXYPYRUVATE-REDUCTASE-RXN), EC 1.1.1.81
   (R)-glycerate + NAD(P)+ <-> NADH-P-OR-NOP + hydroxypyruvate + H+  (system)
   Genes: NQ527_RS00290

[2Fe-2S] iron-sulfur cluster biosynthesis
1. cysteine desulfurase;L-cysteine desulfurase (RXN-15881), EC 2.8.1.7
   L-cysteine + -Cys- -> L-alanine + 3-disulfanylalanine residue  (system)
   Genes: nifS or NQ527_RS05830

L-methionine biosynthesis III
1. cob(I)alamin-dependent methionine synthase (HOMOCYSMETB12-RXN), EC 2.1.1.13
   5-METHYL-THF-GLU-N + L-homocysteine -> L-methionine + H4PteGlun  (system)
   Genes: NQ527_RS03535

L-methionine salvage from L-homocysteine
1. cob(I)alamin-dependent methionine synthase (HOMOCYSMETB12-RXN), EC 2.1.1.13
   5-METHYL-THF-GLU-N + L-homocysteine -> L-methionine + H4PteGlun  (system)
   Genes: NQ527_RS03535

3,8-divinyl-chlorophyllide a biosynthesis II (anaerobic)
1. coproporphyrinogen dehydrogenase;coproporphyrinogen III dehydrogenase (HEMN-RXN), EC 1.3.98.3
   coproporphyrinogen III + 2 S-Adenosyl-L-methionine -> 2 CO2 + 2 5'-deoxyadenosine + 2 L-methionine + protoporphyrinogen IX  (system)
   Genes: hemZ or WP_081445390.1

heme b biosynthesis II (anaerobic)
1. coproporphyrinogen dehydrogenase;coproporphyrinogen III dehydrogenase (HEMN-RXN), EC 1.3.98.3
   coproporphyrinogen III + 2 S-Adenosyl-L-methionine -> 2 CO2 + 2 5'-deoxyadenosine + 2 L-methionine + protoporphyrinogen IX  (system)
   Genes: hemZ or WP_081445390.1

tetrahydrofolate biosynthesis
1. (2-amino-4-hydroxy-7,8-dihydropteridin-6-yl)methyl-diphosphate:4-aminobenzoate 2-amino-4-hydroxydihydropteridine-6-methenyltransferase;dihydropteroate synthase (H2PTEROATESYNTH-RXN), EC 2.5.1.15
   (7,8-dihydropterin-6-yl)methyl diphosphate + 4-aminobenzoate -> 7,8-dihydropteroate + diphosphate  (system)
   Genes: folP
2. dihydrofolate synthetase;folylpolyglutamate synthase (DIHYDROFOLATESYNTH-RXN), EC 6.3.2.12
   7,8-dihydropteroate + ATP + L-glutamate -> ADP + 7,8-dihydrofolate monoglutamate + H+ + phosphate  (system)
   Genes: NQ527_RS03265

6-hydroxymethyl-dihydropterin diphosphate biosynthesis I
1. 2-amino-4-hydroxy-6-hydroxymethyldihydropteridine pyrophosphokinase;ATP:2-amino-4-hydroxy-6-hydroxymethyl-7,8-dihydropteridine 6-diphosphotransferase;2-amino-4-hydroxy-6-hydroxymethyldihydropteridine diphosphokinase;6-hydroxymethyl-7,8-dihydropterin pyrophosphokinase (H2PTERIDINEPYROPHOSPHOKIN-RXN), EC 2.7.6.3
   6-(hydroxymethyl)-7,8-dihydropterin + ATP -> AMP + (7,8-dihydropterin-6-yl)methyl diphosphate + H+  (system)
   Genes: folK
2. GTP cyclohydrolase;GTP cyclohydrolase I (GTP-CYCLOHYDRO-I-RXN), EC 3.5.4.16
   GTP + H2O -> 7,8-dihydroneopterin 3'-triphosphate + formate + H+  (system)
   Genes: folE

6-hydroxymethyl-dihydropterin diphosphate biosynthesis II (Methanocaldococcus)
1. 2-amino-4-hydroxy-6-hydroxymethyldihydropteridine pyrophosphokinase;ATP:2-amino-4-hydroxy-6-hydroxymethyl-7,8-dihydropteridine 6-diphosphotransferase;2-amino-4-hydroxy-6-hydroxymethyldihydropteridine diphosphokinase;6-hydroxymethyl-7,8-dihydropterin pyrophosphokinase (H2PTERIDINEPYROPHOSPHOKIN-RXN), EC 2.7.6.3
   6-(hydroxymethyl)-7,8-dihydropterin + ATP -> AMP + (7,8-dihydropterin-6-yl)methyl diphosphate + H+  (system)
   Genes: folK

6-hydroxymethyl-dihydropterin diphosphate biosynthesis III (Chlamydia)
1. 2-amino-4-hydroxy-6-hydroxymethyldihydropteridine pyrophosphokinase;ATP:2-amino-4-hydroxy-6-hydroxymethyl-7,8-dihydropteridine 6-diphosphotransferase;2-amino-4-hydroxy-6-hydroxymethyldihydropteridine diphosphokinase;6-hydroxymethyl-7,8-dihydropterin pyrophosphokinase (H2PTERIDINEPYROPHOSPHOKIN-RXN), EC 2.7.6.3
   6-(hydroxymethyl)-7,8-dihydropterin + ATP -> AMP + (7,8-dihydropterin-6-yl)methyl diphosphate + H+  (system)
   Genes: folK
2. GTP cyclohydrolase II (GTP-CYCLOHYDRO-II-RXN), EC 3.5.4.25
   GTP + 3 H2O -> 2,5-diamino-6-(5-phospho-D-ribosylamino)pyrimidin-4(3H)-one + formate + diphosphate + 2 H+  (system)
   Genes: NQ527_RS10540

6-hydroxymethyl-dihydropterin diphosphate biosynthesis IV (Plasmodium)
1. 2-amino-4-hydroxy-6-hydroxymethyldihydropteridine pyrophosphokinase;ATP:2-amino-4-hydroxy-6-hydroxymethyl-7,8-dihydropteridine 6-diphosphotransferase;2-amino-4-hydroxy-6-hydroxymethyldihydropteridine diphosphokinase;6-hydroxymethyl-7,8-dihydropterin pyrophosphokinase (H2PTERIDINEPYROPHOSPHOKIN-RXN), EC 2.7.6.3
   6-(hydroxymethyl)-7,8-dihydropterin + ATP -> AMP + (7,8-dihydropterin-6-yl)methyl diphosphate + H+  (system)
   Genes: folK
2. GTP cyclohydrolase;GTP cyclohydrolase I (GTP-CYCLOHYDRO-I-RXN), EC 3.5.4.16
   GTP + H2O -> 7,8-dihydroneopterin 3'-triphosphate + formate + H+  (system)
   Genes: folE

6-hydroxymethyl-dihydropterin diphosphate biosynthesis V (Pyrococcus)
1. 2-amino-4-hydroxy-6-hydroxymethyldihydropteridine pyrophosphokinase;ATP:2-amino-4-hydroxy-6-hydroxymethyl-7,8-dihydropteridine 6-diphosphotransferase;2-amino-4-hydroxy-6-hydroxymethyldihydropteridine diphosphokinase;6-hydroxymethyl-7,8-dihydropterin pyrophosphokinase (H2PTERIDINEPYROPHOSPHOKIN-RXN), EC 2.7.6.3
   6-(hydroxymethyl)-7,8-dihydropterin + ATP -> AMP + (7,8-dihydropterin-6-yl)methyl diphosphate + H+  (system)
   Genes: folK

guanine and guanosine salvage
1. guanosine phosphorylase (RXN0-5199), EC 2.4.2.15, 2.4.2.1
   guanosine + phosphate <-> guanine + alpha-D-ribose-1-phosphate  (system)
   Genes: NQ527_RS08465
2. guanine phosphoribosyltransferase (GUANPRIBOSYLTRAN-RXN), EC 2.4.2.8
   guanine + 5-phospho-alpha-D-ribose 1-diphosphate -> GMP + diphosphate  (system)
   Genes: hpt

guanine and guanosine salvage II
1. guanine phosphoribosyltransferase (GUANPRIBOSYLTRAN-RXN), EC 2.4.2.8
   guanine + 5-phospho-alpha-D-ribose 1-diphosphate -> GMP + diphosphate  (system)
   Genes: hpt

S-methyl-5-thio-alpha-D-ribose 1-phosphate degradation I
1. 2-oxo-4-methylthiobutanoate-glutamine aminotransferase;2-oxo-4-methylthiobutanoate aminotransferase (RXN-15650)
   4-(methylsulfanyl)-2-oxobutanoate + L-glutamine <-> 2-oxoglutaramate + L-methionine  (system)
   Genes: NQ527_RS09495
2. 2-oxoglutaramate amidase;2-oxoglutaramate omega-amidase;2-ketoglutaramate amidase (RXN-13072), EC 3.5.1.111
   2-oxoglutaramate + H2O -> 2-oxoglutarate + ammonium  (system)
   Genes: NQ527_RS08575
   Evidence: PMID 21288482

drosopterin and aurodrosopterin biosynthesis
1. GTP cyclohydrolase;GTP cyclohydrolase I (GTP-CYCLOHYDRO-I-RXN), EC 3.5.4.16
   GTP + H2O -> 7,8-dihydroneopterin 3'-triphosphate + formate + H+  (system)
   Genes: folE

erythro-tetrahydrobiopterin biosynthesis I
1. GTP cyclohydrolase;GTP cyclohydrolase I (GTP-CYCLOHYDRO-I-RXN), EC 3.5.4.16
   GTP + H2O -> 7,8-dihydroneopterin 3'-triphosphate + formate + H+  (system)
   Genes: folE

erythro-tetrahydrobiopterin biosynthesis II
1. GTP cyclohydrolase;GTP cyclohydrolase I (GTP-CYCLOHYDRO-I-RXN), EC 3.5.4.16
   GTP + H2O -> 7,8-dihydroneopterin 3'-triphosphate + formate + H+  (system)
   Genes: folE

preQ0 biosynthesis
1. GTP cyclohydrolase;GTP cyclohydrolase I (GTP-CYCLOHYDRO-I-RXN), EC 3.5.4.16
   GTP + H2O -> 7,8-dihydroneopterin 3'-triphosphate + formate + H+  (system)
   Genes: folE
2. 7-cyano-7-deazaguanine synthase (RXN-12093), EC 6.3.4.20
   ammonium + ATP + 7-carboxy-7-deazaguanine -> preQ0 + ADP + H+ + phosphate + H2O  (system)
   Genes: queC

tetrahydromonapterin biosynthesis
1. GTP cyclohydrolase;GTP cyclohydrolase I (GTP-CYCLOHYDRO-I-RXN), EC 3.5.4.16
   GTP + H2O -> 7,8-dihydroneopterin 3'-triphosphate + formate + H+  (system)
   Genes: folE

threo-tetrahydrobiopterin biosynthesis
1. GTP cyclohydrolase;GTP cyclohydrolase I (GTP-CYCLOHYDRO-I-RXN), EC 3.5.4.16
   GTP + H2O -> 7,8-dihydroneopterin 3'-triphosphate + formate + H+  (system)
   Genes: folE

tRNA-uridine 2-thiolation (yeast mitochondria)
1. 5-carboxymethylaminomethyluridineuridine-[tRNA] synthase;5-carboxymethylaminomethyluridine-tRNA synthase (RXN0-7068)
   an oxidized electron carrier + glycine + GTP + (-)CH2H4folate + H2O + a tRNA uridine34 -> DIHYDROFOLATE-GLU-N + A(H2) + GDP + 2 H+ + phosphate + 5-carbo-me-ami-me-ur-34-tRNALeu  (system)
   Genes: mnmG
2. cysteine desulfurase;L-cysteine:[protein cysteine] sulfurtransferase (RXN0-308)
   L-cysteine + -Cys- -> L-alanine + C15812  (system)
   Genes: nifS or NQ527_RS06055 or NQ527_RS05830

purine deoxyribonucleosides salvage
1. dGMP kinase;deoxyguanylate kinase (GMKALT-RXN), EC 2.7.4.13, 2.7.4.12
   ATP + dGMP <-> ADP + dGDP  (system)
   Genes: gmk
2. dGDP kinase (DGDPKIN-RXN), EC 2.7.4.6
   ATP + dGDP -> ADP + dGTP  (system)
   Genes: NQ527_RS10730

methylglyoxal degradation I
1. S-lactoylglutathione hydrolase;glyoxalase II (cytoplasmic);hydroxyacylglutathione hydrolase (GLYOXII-RXN), EC 3.1.2.6
   (R)-S-lactoylglutathione + H2O -> (R)-lactate + glutathione + H+  (system)
   Genes: NQ527_RS09070

folate polyglutamylation
1. serine hydroxymethyltransferase;5,10-methylenetetrahydrofolate:glycine hydroxymethyltransferase (GLYOHMETRANS-RXN), EC 2.1.2.1
   L-serine + H4PteGlun <-> glycine + (-)CH2H4folate + H2O  (system)
   Genes: glyA
2. formate--tetrahydrofolate ligase;formate:tetrahydrofolate ligase;formyltetrahydrofolate synthetase;formate:tetrahydropteroylpolyglutamate ligase;formate-tetrahydrofolate ligase (FORMATETHFLIG-RXN), EC 6.3.4.3
   ATP + formate + H4PteGlun <-> ADP + FORMYL-THF-GLU-N + phosphate  (system)
   Genes: NQ527_RS08400

glycine betaine degradation I
1. serine hydroxymethyltransferase;5,10-methylenetetrahydrofolate:glycine hydroxymethyltransferase (GLYOHMETRANS-RXN), EC 2.1.2.1
   L-serine + H4PteGlun <-> glycine + (-)CH2H4folate + H2O  (system)
   Genes: glyA
2. 2-iminopropanoate deaminase (RXN-15127), EC 3.5.99.10
   2-iminopropanoate + H2O -> ammonium + pyruvate  (system)
   Genes: NQ527_RS02105

glycine betaine degradation II (mammalian)
1. serine hydroxymethyltransferase;5,10-methylenetetrahydrofolate:glycine hydroxymethyltransferase (GLYOHMETRANS-RXN), EC 2.1.2.1
   L-serine + H4PteGlun <-> glycine + (-)CH2H4folate + H2O  (system)
   Genes: glyA

glycine biosynthesis I
1. serine hydroxymethyltransferase;5,10-methylenetetrahydrofolate:glycine hydroxymethyltransferase (GLYOHMETRANS-RXN), EC 2.1.2.1
   L-serine + H4PteGlun <-> glycine + (-)CH2H4folate + H2O  (system)
   Genes: glyA

photorespiration
1. serine hydroxymethyltransferase;5,10-methylenetetrahydrofolate:glycine hydroxymethyltransferase (GLYOHMETRANS-RXN), EC 2.1.2.1
   L-serine + H4PteGlun <-> glycine + (-)CH2H4folate + H2O  (system)
   Genes: glyA

muropeptide degradation
1. alanylglutamate dipeptidase (RXN0-6981), EC 3.4.13.18
   L-alanyl-L-glutamate + H2O -> L-glutamate + L-alanine  (system)
   Genes: WP_005600791.1

glycerol degradation I
1. glycerol kinase (GLYCEROL-KIN-RXN), EC 2.7.1.30
   ATP + glycerol <-> ADP + sn-glycerol 3-phosphate + H+  (system)
   Genes: WP_040332288.1

glycerol degradation II
1. glycerol dehydrogenase (GLYCDEH-RXN), EC 1.1.1.6
   glycerol + NAD+ <-> dihydroxyacetone + NADH + H+  (system)
   Genes: NQ527_RS07750

glycerol degradation V
1. glycerol dehydrogenase (GLYCDEH-RXN), EC 1.1.1.6
   glycerol + NAD+ <-> dihydroxyacetone + NADH + H+  (system)
   Genes: NQ527_RS07750

L-Ndelta-acetylornithine biosynthesis
1. glutamate 5-kinase;gamma-glutamyl kinase (GLUTKIN-RXN), EC 2.7.2.11
   ATP + L-glutamate -> ADP + gamma-L-glutamyl 5-phosphate  (system)
   Genes: proB
2. glutamate-5-semialdehyde dehydrogenase;gamma-glutamyl phosphate reductase (GLUTSEMIALDEHYDROG-RXN), EC 1.2.1.41
   gamma-L-glutamyl 5-phosphate + NADPH + H+ -> L-glutamate-5-semialdehyde + NADP+ + phosphate  (system)
   Genes: NQ527_RS06310

L-ornithine biosynthesis II
1. glutamate 5-kinase;gamma-glutamyl kinase (GLUTKIN-RXN), EC 2.7.2.11
   ATP + L-glutamate -> ADP + gamma-L-glutamyl 5-phosphate  (system)
   Genes: proB
2. glutamate-5-semialdehyde dehydrogenase;gamma-glutamyl phosphate reductase (GLUTSEMIALDEHYDROG-RXN), EC 1.2.1.41
   gamma-L-glutamyl 5-phosphate + NADPH + H+ -> L-glutamate-5-semialdehyde + NADP+ + phosphate  (system)
   Genes: NQ527_RS06310

L-glutamate biosynthesis III
1. glutamate dehydrogenase 1 (NADP-dependent);glutamate dehydrogenase 2 (NADP-dependent);glutamate dehydrogenase (NADP-dependent);L-glutamate:NADP+ oxidoreductase (deaminating) (GLUTDEHYD-RXN), EC 1.4.1.4
   L-glutamate + NADP+ + H2O <-> 2-oxoglutarate + ammonium + NADPH + H+  (system)
   Genes: gdhA

nitrate reduction V (assimilatory)
1. glutamate dehydrogenase 1 (NADP-dependent);glutamate dehydrogenase 2 (NADP-dependent);glutamate dehydrogenase (NADP-dependent);L-glutamate:NADP+ oxidoreductase (deaminating) (GLUTDEHYD-RXN), EC 1.4.1.4
   L-glutamate + NADP+ + H2O <-> 2-oxoglutarate + ammonium + NADPH + H+  (system)
   Genes: gdhA

nitrate reduction VI (assimilatory)
1. glutamate dehydrogenase 1 (NADP-dependent);glutamate dehydrogenase 2 (NADP-dependent);glutamate dehydrogenase (NADP-dependent);L-glutamate:NADP+ oxidoreductase (deaminating) (GLUTDEHYD-RXN), EC 1.4.1.4
   L-glutamate + NADP+ + H2O <-> 2-oxoglutarate + ammonium + NADPH + H+  (system)
   Genes: gdhA

L-glutamate biosynthesis IV
1. glutamate synthase (NADH-dependent) (GLUTAMATE-SYNTHASE-NADH-RXN), EC 1.4.1.14
   2-oxoglutarate + L-glutamine + NADH + H+ -> 2 L-glutamate + NAD+  (system)
   Genes: NQ527_RS04165 or gltB

ammonia assimilation cycle I
1. glutamate synthase (NADH-dependent) (GLUTAMATE-SYNTHASE-NADH-RXN), EC 1.4.1.14
   2-oxoglutarate + L-glutamine + NADH + H+ -> 2 L-glutamate + NAD+  (system)
   Genes: NQ527_RS04165 or gltB

GDP-glucose biosynthesis
1. glucokinase;alpha-D-glucopyranose 6-kinase;ATP:D-glucose 6-phosphotransferase;hexokinase (GLUCOKIN-RXN), EC 2.7.1.1, 2.7.1.2
   ATP + D-Glucose -> ADP + D-glucose-6-phosphate + H+  (system)
   Genes: NQ527_RS02670
2. phosphoglucomutase;alpha-phosphoglucomutase (PHOSPHOGLUCMUT-RXN), EC 5.4.2.2
   alpha-D-glucopyranose 1-phosphate <-> D-glucose-6-phosphate  (system)
   Genes: NQ527_RS03950

glucose and glucose-1-phosphate degradation
1. glucokinase;alpha-D-glucopyranose 6-kinase;ATP:D-glucose 6-phosphotransferase;hexokinase (GLUCOKIN-RXN), EC 2.7.1.1, 2.7.1.2
   ATP + D-Glucose -> ADP + D-glucose-6-phosphate + H+  (system)
   Genes: NQ527_RS02670
2. phosphoglucomutase;alpha-phosphoglucomutase (PHOSPHOGLUCMUT-RXN), EC 5.4.2.2
   alpha-D-glucopyranose 1-phosphate <-> D-glucose-6-phosphate  (system)
   Genes: NQ527_RS03950

sucrose degradation III (sucrose invertase)
1. glucokinase;alpha-D-glucopyranose 6-kinase;ATP:D-glucose 6-phosphotransferase;hexokinase (GLUCOKIN-RXN), EC 2.7.1.1, 2.7.1.2
   ATP + D-Glucose -> ADP + D-glucose-6-phosphate + H+  (system)
   Genes: NQ527_RS02670
2. phosphohexose isomerase;phosphoglucose isomerase;glucose-6-phosphate isomerase;Glucose-6-phosphate isomerase;glucose 6-phosphate isomerase (PGLUCISOM-RXN), EC 5.3.1.9
   D-glucose-6-phosphate <-> beta-D-fructofuranose 6-phosphate  (system)
   Genes: NQ527_RS00285

trehalose degradation I (low osmolarity)
1. glucokinase;alpha-D-glucopyranose 6-kinase;ATP:D-glucose 6-phosphotransferase;hexokinase (GLUCOKIN-RXN), EC 2.7.1.1, 2.7.1.2
   ATP + D-Glucose -> ADP + D-glucose-6-phosphate + H+  (system)
   Genes: NQ527_RS02670

trehalose degradation II (cytosolic)
1. glucokinase;alpha-D-glucopyranose 6-kinase;ATP:D-glucose 6-phosphotransferase;hexokinase (GLUCOKIN-RXN), EC 2.7.1.1, 2.7.1.2
   ATP + D-Glucose -> ADP + D-glucose-6-phosphate + H+  (system)
   Genes: NQ527_RS02670

trehalose degradation IV
1. glucokinase;alpha-D-glucopyranose 6-kinase;ATP:D-glucose 6-phosphotransferase;hexokinase (GLUCOKIN-RXN), EC 2.7.1.1, 2.7.1.2
   ATP + D-Glucose -> ADP + D-glucose-6-phosphate + H+  (system)
   Genes: NQ527_RS02670

trehalose degradation V
1. glucokinase;alpha-D-glucopyranose 6-kinase;ATP:D-glucose 6-phosphotransferase;hexokinase (GLUCOKIN-RXN), EC 2.7.1.1, 2.7.1.2
   ATP + D-Glucose -> ADP + D-glucose-6-phosphate + H+  (system)
   Genes: NQ527_RS02670
2. phosphoglucomutase;alpha-phosphoglucomutase (PHOSPHOGLUCMUT-RXN), EC 5.4.2.2
   alpha-D-glucopyranose 1-phosphate <-> D-glucose-6-phosphate  (system)
   Genes: NQ527_RS03950

glycogen biosynthesis I (from ADP-D-Glucose)
1. ADP-glucose pyrophosphorylase;glucose 1-phosphate adenylyltransferase;glucose-1-phosphate adenylyltransferase (GLUC1PADENYLTRANS-RXN), EC 2.7.7.27
   ATP + alpha-D-glucopyranose 1-phosphate + H+ -> ADP-alpha-D-glucose + diphosphate  (system)
   Genes: glgD or NQ527_RS11515
2. phosphoglucomutase;alpha-phosphoglucomutase (PHOSPHOGLUCMUT-RXN), EC 5.4.2.2
   alpha-D-glucopyranose 1-phosphate <-> D-glucose-6-phosphate  (system)
   Genes: NQ527_RS03950

tetrahydrofolate salvage from 5,10-methenyltetrahydrofolate
1. methenyl tetrahydrofolate cyclohydrolase;methenyltetrahydrofolate cyclohydrolase;5,10-methenyltetrahydrofolate 5-hydrolase (decyclizing);5,10-methenyl-tetrahydropteroyl-[gamma-Glu] 5-hydrolase (decyclizing) (METHENYLTHFCYCLOHYDRO-RXN), EC 3.5.4.9
   5-10-METHENYL-THF-GLU-N + H2O <-> FORMYL-THF-GLU-N + H+  (system)
   Genes: folD
2. phosphoribosylglycinamide formyltransferase (GART-RXN), EC 2.1.2.2
   N1-(5-phospho-beta-D-ribosyl)glycinamide + FORMYL-THF-GLU-N <-> N2-formyl-N1-(5-phospho-beta-D-ribosyl)glycinamide + H+ + H4PteGlun  (system)
   Genes: purN

aminopropylcadaverine biosynthesis
1. aminopropylcadaverine synthase (RXN0-5217)
   cadaverine + S-adenosyl 3-(methylsulfanyl)propylamine -> S-methyl-5'-thioadenosine + aminopropylcadaverine + H+  (system)
   Genes: speE

O-antigen building blocks biosynthesis (E. coli)
1. UDP-galactopyranose mutase (GALPMUT-RXN), EC 5.4.99.9
   UDP-alpha-D-galactose <-> UDP-alpha-D-galactofuranose  (system)
   Genes: glf

UDP-alpha-D-galactofuranose biosynthesis
1. UDP-galactopyranose mutase (GALPMUT-RXN), EC 5.4.99.9
   UDP-alpha-D-galactose <-> UDP-alpha-D-galactofuranose  (system)
   Genes: glf

mycolyl-arabinogalactan-peptidoglycan complex biosynthesis
1. UDP-glucose 4-epimerase;UDP-galactose 4-epimerase;UDP-D-glucose/UDP-D-galactose 4-epimerase;UDP-glucose-4-epimerase (UDPGLUCEPIM-RXN), EC 5.1.3.2
   UDP-alpha-D-glucose <-> UDP-alpha-D-galactose  (system)
   Genes: galE or WP_040332147.1
2. UDP-galactopyranose mutase (GALPMUT-RXN), EC 5.4.99.9
   UDP-alpha-D-galactose <-> UDP-alpha-D-galactofuranose  (system)
   Genes: glf

superpathway of UDP-glucose-derived O-antigen building blocks biosynthesis
1. UDP-glucose 4-epimerase;UDP-galactose 4-epimerase;UDP-D-glucose/UDP-D-galactose 4-epimerase;UDP-glucose-4-epimerase (UDPGLUCEPIM-RXN), EC 5.1.3.2
   UDP-alpha-D-glucose <-> UDP-alpha-D-galactose  (system)
   Genes: galE or WP_040332147.1
2. UDP-galactopyranose mutase (GALPMUT-RXN), EC 5.4.99.9
   UDP-alpha-D-galactose <-> UDP-alpha-D-galactofuranose  (system)
   Genes: glf

guanosine nucleotides degradation III
1. guanosine phosphorylase (RXN0-5199), EC 2.4.2.15, 2.4.2.1
   guanosine + phosphate <-> guanine + alpha-D-ribose-1-phosphate  (system)
   Genes: NQ527_RS08465

nucleoside and nucleotide degradation (archaea)
1. guanosine phosphorylase (RXN0-5199), EC 2.4.2.15, 2.4.2.1
   guanosine + phosphate <-> guanine + alpha-D-ribose-1-phosphate  (system)
   Genes: NQ527_RS08465
2. uridine phosphorylase (URPHOS-RXN), EC 2.4.2.2, 2.4.2.3
   phosphate + uridine <-> alpha-D-ribose-1-phosphate + uracil  (system)
   Genes: NQ527_RS07165

D-galactose detoxification
1. galactokinase (GALACTOKIN-RXN), EC 2.7.1.6
   alpha-D-galactopyranose + ATP <-> ADP + alpha-D-galactose 1-phosphate + H+  (system)
   Genes: WP_052529900.1
2. UDP-glucose 4-epimerase;UDP-galactose 4-epimerase;UDP-D-glucose/UDP-D-galactose 4-epimerase;UDP-glucose-4-epimerase (UDPGLUCEPIM-RXN), EC 5.1.3.2
   UDP-alpha-D-glucose <-> UDP-alpha-D-galactose  (system)
   Genes: galE or WP_040332147.1

stachyose degradation
1. galactokinase (GALACTOKIN-RXN), EC 2.7.1.6
   alpha-D-galactopyranose + ATP <-> ADP + alpha-D-galactose 1-phosphate + H+  (system)
   Genes: WP_052529900.1
2. UDP-glucose 4-epimerase;UDP-galactose 4-epimerase;UDP-D-glucose/UDP-D-galactose 4-epimerase;UDP-glucose-4-epimerase (UDPGLUCEPIM-RXN), EC 5.1.3.2
   UDP-alpha-D-glucose <-> UDP-alpha-D-galactose  (system)
   Genes: galE or WP_040332147.1

TCA cycle II (plants and fungi)
1. fumarase;fumarate hydratase;fumarase C;fumarase A;fumarase B (FUMHYDR-RXN), EC 4.2.1.2
   (S)-malate <-> fumarate + H2O  (system)
   Genes: NQ527_RS00040
2. citrate synthase (CITSYN-RXN), EC 2.3.3.16, 2.3.3.1
   acetyl-CoA + oxaloacetate + H2O -> citrate + CoA + H+  (system)
   Genes: NQ527_RS02485 or WP_148357039.1

TCA cycle III (animals)
1. fumarase;fumarate hydratase;fumarase C;fumarase A;fumarase B (FUMHYDR-RXN), EC 4.2.1.2
   (S)-malate <-> fumarate + H2O  (system)
   Genes: NQ527_RS00040
2. citrate synthase (CITSYN-RXN), EC 2.3.3.16, 2.3.3.1
   acetyl-CoA + oxaloacetate + H2O -> citrate + CoA + H+  (system)
   Genes: NQ527_RS02485 or WP_148357039.1

anaerobic energy metabolism (invertebrates, mitochondrial)
1. fumarase;fumarate hydratase;fumarase C;fumarase A;fumarase B (FUMHYDR-RXN), EC 4.2.1.2
   (S)-malate <-> fumarate + H2O  (system)
   Genes: NQ527_RS00040
2. propionyl-CoA carboxylase;propionyl CoA carboxylase (PROPIONYL-COA-CARBOXY-RXN), EC 6.4.1.3
   ATP + hydrogencarbonate + propanoyl-CoA <-> ADP + (S)-methylmalonyl-CoA + H+ + phosphate  (system)
   Genes: NQ527_RS07150 or NQ527_RS01070

incomplete reductive TCA cycle
1. fumarase;fumarate hydratase;fumarase C;fumarase A;fumarase B (FUMHYDR-RXN), EC 4.2.1.2
   (S)-malate <-> fumarate + H2O  (system)
   Genes: NQ527_RS00040
2. pyruvate carboxylase (PYRUVATE-CARBOXYLASE-RXN), EC 6.4.1.1
   ATP + hydrogencarbonate + pyruvate -> ADP + oxaloacetate + H+ + phosphate  (system)
   Genes: NQ527_RS07130

pyruvate fermentation to propanoate I
1. fumarase;fumarate hydratase;fumarase C;fumarase A;fumarase B (FUMHYDR-RXN), EC 4.2.1.2
   (S)-malate <-> fumarate + H2O  (system)
   Genes: NQ527_RS00040

reductive TCA cycle I
1. fumarase;fumarate hydratase;fumarase C;fumarase A;fumarase B (FUMHYDR-RXN), EC 4.2.1.2
   (S)-malate <-> fumarate + H2O  (system)
   Genes: NQ527_RS00040
2. isocitrate dehydrogenase;NADP-dependent isocitrate dehydrogenase;NADP+-dependent isocitrate dehydrogenase (ISOCITDEH-RXN), EC 1.1.1.42
   NADP+ + D-threo-isocitrate <-> 2-oxoglutarate + CO2 + NADPH  (system)
   Genes: NQ527_RS05740

reductive TCA cycle II
1. fumarase;fumarate hydratase;fumarase C;fumarase A;fumarase B (FUMHYDR-RXN), EC 4.2.1.2
   (S)-malate <-> fumarate + H2O  (system)
   Genes: NQ527_RS00040

superpathway of glyoxylate cycle and fatty acid degradation
1. fumarase;fumarate hydratase;fumarase C;fumarase A;fumarase B (FUMHYDR-RXN), EC 4.2.1.2
   (S)-malate <-> fumarate + H2O  (system)
   Genes: NQ527_RS00040
2. phosphoenolpyruvate carboxykinase (ATP) (PEPCARBOXYKIN-RXN), EC 4.1.1.49
   ATP + oxaloacetate -> ADP + CO2 + phosphoenolpyruvate  (system)
   Genes: pckA

D-serine degradation
1. 2-iminopropanoate deaminase (RXN-15127), EC 3.5.99.10
   2-iminopropanoate + H2O -> ammonium + pyruvate  (system)
   Genes: NQ527_RS02105

L-cysteine degradation II
1. 2-iminopropanoate deaminase (RXN-15127), EC 3.5.99.10
   2-iminopropanoate + H2O -> ammonium + pyruvate  (system)
   Genes: NQ527_RS02105

L-methionine biosynthesis II (plants)
1. 2-iminopropanoate deaminase (RXN-15127), EC 3.5.99.10
   2-iminopropanoate + H2O -> ammonium + pyruvate  (system)
   Genes: NQ527_RS02105

L-serine degradation
1. 2-iminopropanoate deaminase (RXN-15127), EC 3.5.99.10
   2-iminopropanoate + H2O -> ammonium + pyruvate  (system)
   Genes: NQ527_RS02105

L-tryptophan degradation II (via pyruvate)
1. 2-iminopropanoate deaminase (RXN-15127), EC 3.5.99.10
   2-iminopropanoate + H2O -> ammonium + pyruvate  (system)
   Genes: NQ527_RS02105

felinine and 3-methyl-3-sulfanylbutan-1-ol biosynthesis
1. 2-iminopropanoate deaminase (RXN-15127), EC 3.5.99.10
   2-iminopropanoate + H2O -> ammonium + pyruvate  (system)
   Genes: NQ527_RS02105

glutathione-mediated detoxification I
1. 2-iminopropanoate deaminase (RXN-15127), EC 3.5.99.10
   2-iminopropanoate + H2O -> ammonium + pyruvate  (system)
   Genes: NQ527_RS02105

L-cysteine biosynthesis III (from L-homocysteine)
1. 2-iminobutanoate deaminase (RXN-15123), EC 3.5.99.10
   2-iminobutanoate + H+ + H2O -> 2-oxobutanoate + ammonium  (system)
   Genes: NQ527_RS02105

L-methionine degradation II
1. 2-iminobutanoate deaminase (RXN-15123), EC 3.5.99.10
   2-iminobutanoate + H+ + H2O -> 2-oxobutanoate + ammonium  (system)
   Genes: NQ527_RS02105

L-threonine degradation I
1. 2-iminobutanoate deaminase (RXN-15123), EC 3.5.99.10
   2-iminobutanoate + H+ + H2O -> 2-oxobutanoate + ammonium  (system)
   Genes: NQ527_RS02105

hypoglycin biosynthesis
1. 2-iminobutanoate deaminase (RXN-15123), EC 3.5.99.10
   2-iminobutanoate + H+ + H2O -> 2-oxobutanoate + ammonium  (system)
   Genes: NQ527_RS02105

FR-900098 and FR-33289 antibiotics biosynthesis
1. CMP-5'-3-aminopropylphosphonate synthase (RXN-15078)
   2-amino-4-phosphonobutanoate + CTP + H+ -> CO2 + CMP-5'-3-(aminopropyl)phosphonate + diphosphate  (system)
   Genes: NQ527_RS00700
   Evidence: PMID 20142041

carbon tetrachloride degradation II
1. NADP-dependent formate dehydrogenase (FORMATE-DEHYDROGENASE-NADP+-RXN), EC 1.17.1.10
   formate + NADP+ <-> CO2 + NADPH  (system)
   Genes: gltA

phosphatidate biosynthesis (yeast)
1. oleoyl-CoA: lysophosphatidate acyltransferase;oleoyl-CoA:lysophosphatidate acyltransferase;acyl-CoA:lyso-phosphatidate acyltransferase (RXN-15043), EC 2.3.1.51
   1-oleoyl-sn-glycerol 3-phosphate + oleoyl-CoA -> CoA + dioleoyl phosphatidate  (system)
   Genes: NQ527_RS00855
   Evidence: PMID 20016004

phospholipid remodeling (phosphatidate, yeast)
1. oleoyl-CoA: lysophosphatidate acyltransferase;oleoyl-CoA:lysophosphatidate acyltransferase;acyl-CoA:lyso-phosphatidate acyltransferase (RXN-15043), EC 2.3.1.51
   1-oleoyl-sn-glycerol 3-phosphate + oleoyl-CoA -> CoA + dioleoyl phosphatidate  (system)
   Genes: NQ527_RS00855
   Evidence: PMID 20016004

detoxification of reactive carbonyls in chloroplasts
1. methylglyoxal reductase (RXN0-4281)
   methylglyoxal + NADPH + H+ -> acetol + NADP+  (system)
   Genes: NQ527_RS01425

methylglyoxal degradation III
1. methylglyoxal reductase (RXN0-4281)
   methylglyoxal + NADPH + H+ -> acetol + NADP+  (system)
   Genes: NQ527_RS01425
2. L-1,2-propanediol dehydrogenase;L-1,2-propanediol reductase (RXN-8632)
   NAD+ + (S)-propane-1,2-diol <-> acetol + NADH + H+  (system)
   Genes: NQ527_RS07750

brassicicene C biosynthesis
1. geranylgeranyl pyrophosphate synthase;geranylgeranyl diohosphate synthase;geranylgeranyl diphosphate synthase;omega,E,E,E-geranyl-geranyl diphosphate synthase;farnesyltranstransferase;fusicoccadiene synthase (FARNESYLTRANSTRANSFERASE-RXN), EC 2.5.1.29
   isopentenyl diphosphate + (2E,6E)-farnesyl diphosphate -> geranylgeranyl diphosphate + diphosphate  (system)
   Genes: WP_005603034.1

fusicoccin A biosynthesis
1. geranylgeranyl pyrophosphate synthase;geranylgeranyl diohosphate synthase;geranylgeranyl diphosphate synthase;omega,E,E,E-geranyl-geranyl diphosphate synthase;farnesyltranstransferase;fusicoccadiene synthase (FARNESYLTRANSTRANSFERASE-RXN), EC 2.5.1.29
   isopentenyl diphosphate + (2E,6E)-farnesyl diphosphate -> geranylgeranyl diphosphate + diphosphate  (system)
   Genes: WP_005603034.1

geranylgeranyl diphosphate biosynthesis
1. geranylgeranyl pyrophosphate synthase;geranylgeranyl diohosphate synthase;geranylgeranyl diphosphate synthase;omega,E,E,E-geranyl-geranyl diphosphate synthase;farnesyltranstransferase;fusicoccadiene synthase (FARNESYLTRANSTRANSFERASE-RXN), EC 2.5.1.29
   isopentenyl diphosphate + (2E,6E)-farnesyl diphosphate -> geranylgeranyl diphosphate + diphosphate  (system)
   Genes: WP_005603034.1

methyl phomopsenoate biosynthesis
1. geranylgeranyl pyrophosphate synthase;geranylgeranyl diohosphate synthase;geranylgeranyl diphosphate synthase;omega,E,E,E-geranyl-geranyl diphosphate synthase;farnesyltranstransferase;fusicoccadiene synthase (FARNESYLTRANSTRANSFERASE-RXN), EC 2.5.1.29
   isopentenyl diphosphate + (2E,6E)-farnesyl diphosphate -> geranylgeranyl diphosphate + diphosphate  (system)
   Genes: WP_005603034.1

ophiobolin F biosynthesis
1. geranylgeranyl pyrophosphate synthase;geranylgeranyl diohosphate synthase;geranylgeranyl diphosphate synthase;omega,E,E,E-geranyl-geranyl diphosphate synthase;farnesyltranstransferase;fusicoccadiene synthase (FARNESYLTRANSTRANSFERASE-RXN), EC 2.5.1.29
   isopentenyl diphosphate + (2E,6E)-farnesyl diphosphate -> geranylgeranyl diphosphate + diphosphate  (system)
   Genes: WP_005603034.1

paspaline biosynthesis
1. geranylgeranyl pyrophosphate synthase;geranylgeranyl diohosphate synthase;geranylgeranyl diphosphate synthase;omega,E,E,E-geranyl-geranyl diphosphate synthase;farnesyltranstransferase;fusicoccadiene synthase (FARNESYLTRANSTRANSFERASE-RXN), EC 2.5.1.29
   isopentenyl diphosphate + (2E,6E)-farnesyl diphosphate -> geranylgeranyl diphosphate + diphosphate  (system)
   Genes: WP_005603034.1